KBase model GCF_000832985.1: Oxidative Phosphorylation
Organism: Priestia megaterium NBRC 15308 = ATCC 14581
10 reactions and 18 genes.
The model file names no subsystems; reactions are grouped by the subsystem or pathway that their identifiers have in BiGG, VMH, KEGG or MetaCyc, so a group may be only a fragment of its pathway.

1. hydrogenase (ubiquinone-8: 2 protons), EC 1.18.99.1
   2 H+ [cytosol] + H2 [cytosol] + Ubiquinone-8 [cytosol] → 2 H+ [extracellular space] + Ubiquinol-8 [cytosol]
   Genes: BG04_RS11195

2. succinate dehyrdogenase
   FADH2 + Ubiquinone-8 → FAD + H+ + Ubiquinol-8  (cytosol)
   Genes: (BG04_RS08670 and BG04_RS01555 and BG04_RS08675) or BG04_RS08680

3. quinone reductase, EC 1.6.5.2, 1.6.5.3
   NADH + H+ + 2-Demethylmenaquinone 8 → NAD + 2-Demethylmenaquinol 8  (cytosol)
   Genes: BG04_RS25035 and BG04_RS09865 and BG04_RS09895 and BG04_RS17765

4. lactate oxidation, EC 1.1.2.3
   L-Lactate + Ubiquinone-8 → Pyruvate + Ubiquinol-8  (cytosol)
   Genes: BG04_RS14105

5. Nitrate reductase (Ubiquinol-8), EC 1.7.99.4
   2 H+ [cytosol] + Nitrate [cytosol] + Ubiquinol-8 [cytosol] → H2O [cytosol] + 2 H+ [extracellular space] + Nitrite [cytosol] + Ubiquinone-8 [cytosol]
   Genes: BG04_RS15375

6. Nitrate reductase (Menaquinol-8)
   2 H+ [cytosol] + Nitrate [cytosol] + Menaquinol 8 [cytosol] ⇌ H2O [cytosol] + 2 H+ [extracellular space] + Nitrite [cytosol] + Menaquinone 8 [cytosol]
   Genes: (BG04_RS15370 and BG04_RS17270) or BG04_RS15375

7. NADH dehydrogenase (menaquinone-8 & 0 protons), EC 1.6.5.3
   NADH + H+ + Menaquinone 8 → NAD + Menaquinol 8  (cytosol)
   Genes: BG04_RS25035 and BG04_RS09865 and BG04_RS09895 and BG04_RS17765

8. cytochrome oxidase bd (menaquinol-8: 2 protons)
   0.5 O2 [cytosol] + 2 H+ [cytosol] + Menaquinol 8 [cytosol] → H2O [cytosol] + 2 H+ [extracellular space] + Menaquinone 8 [cytosol]
   Genes: BG04_RS11195 or BG04_RS20805 or (BG04_RS11190 and BG04_RS09435) or BG04_RS08680 or BG04_RS20810

9. glycerol-3-phosphate dehydrogenase (menaquinone-8), EC 1.1.99.5
   Glycerol-3-phosphate + Menaquinone 8 → Glycerone-phosphate + Menaquinol 8  (cytosol)
   Genes: BG04_RS14160

10. L-Lactate dehydrogenase (menaquinone), EC 1.1.2.3
   L-Lactate + Menaquinone 8 → Pyruvate + Menaquinol 8  (cytosol)
   Genes: BG04_RS14105